De Novo Triacylglycerol Biosynthesis TG(18:2(9Z,12Z)/18:3(6Z,9Z,12Z)/20:3(8Z,11Z,14Z)) (SMP0066654, PW067664)

Organism: Mus musculus
Category: Metabolic

Summary
A triglyceride (TG, triacylglycerol, TAG, or triacylglyceride) is an ester derived from glycerol and three fatty acids. Triglycerides are the main constituents of body fat in humans and other animals, as well as vegetable fat. They are also present in the blood to enable the bidirectional transference of adipose fat and blood glucose from the liver, and are a major component of human skin oils (Wikipedia). De novo biosynthesis of triglycerides is also known as the phosphatidic acid pathway, and it is mainly associated with the liver and adipose tissue. All membrane-localized enzymes are coloured dark green in the image. First, dihydroxyacetone phosphate (or glycerone phosphate) from glycolysis is used by the cytosolic enzyme glycerol-3-phosphate dehydrogenase [NAD(+)] to synthesize sn-glycerol 3-phosphate. Second, the mitochondrial outer membrane enzyme glycerol-3-phosphate acyltransferase esterifies an acyl-group to the sn-1 position of sn-glycerol 3-phosphate to form 1-acyl-sn-glycerol 3-phosphate (lysophosphatidic acid or LPA). The next three steps are localized to the endoplasmic reticulum membrane. The enzyme 1-acyl-sn-glycerol-3-phosphate acyltransferase converts LPA into phosphatidic acid (1,2-diacyl-sn-glycerol 3-phosphate) by esterifying an acyl-group to the sn-2 position of the glycerol backbone. Next, magnesium-dependent phosphatidate phosphatase catalyzes the conversion of phosphatidic acid into diacylglycerol. Last, the enzyme diacylglycerol O-acyltransferase synthesizes triacylglycerol from diacylglycerol and a fatty acyl-CoA.

Proteins
Diacylglycerol O-acyltransferase 1 (Dgat1, Q9Z2A7); Glycerol-3-phosphate acyltransferase 1, mitochondrial (Gpam, Q61586); Phosphatidate phosphatase LPIN1 (Lpin1, Q91ZP3); 1-acyl-sn-glycerol-3-phosphate acyltransferase beta (Agpat2, Q8K3K7); Glycerol-3-phosphate dehydrogenase [NAD(+)], cytoplasmic (Gpd1, P13707)

Metabolites
Coenzyme A; DG(18:2(9Z,12Z)/18:3(6Z,9Z,12Z)/0:0); Dihomo-gamma-Linolenoyl-CoA; Dihydroxyacetone phosphate; Glycerol 3-phosphate; Hydrogen Ion; LPA(18:2(9Z,12Z)/0:0); Linoleoyl-CoA; NAD; NADH; PA(18:2(9Z,12Z)/18:3(6Z,9Z,12Z)); Phosphate; TG(18:2(9Z,12Z)/18:3(6Z,9Z,12Z)/20:3(8Z,11Z,14Z)); Water; gamma-Linolenoyl-CoA

Reactions
1. NADH + Dihydroxyacetone phosphate + Hydrogen Ion => NAD + Glycerol 3-phosphate; catalysed by Glycerol-3-phosphate dehydrogenase [NAD(+)], cytoplasmic (Gpd1)
2. Linoleoyl-CoA + Glycerol 3-phosphate => Coenzyme A + LPA(18:2(9Z,12Z)/0:0); catalysed by Glycerol-3-phosphate acyltransferase 1, mitochondrial (Gpam)
3. Transport: LPA(18:2(9Z,12Z)/0:0) [Mitochondrial Outer Membrane] => LPA(18:2(9Z,12Z)/0:0) [Endoplasmic Reticulum Membrane]
4. LPA(18:2(9Z,12Z)/0:0) + gamma-Linolenoyl-CoA => Coenzyme A + PA(18:2(9Z,12Z)/18:3(6Z,9Z,12Z)); catalysed by 1-acyl-sn-glycerol-3-phosphate acyltransferase beta (Agpat2)
5. PA(18:2(9Z,12Z)/18:3(6Z,9Z,12Z)) + Water => DG(18:2(9Z,12Z)/18:3(6Z,9Z,12Z)/0:0) + Phosphate; catalysed by Phosphatidate phosphatase LPIN1 (Lpin1)
6. DG(18:2(9Z,12Z)/18:3(6Z,9Z,12Z)/0:0) + Dihomo-gamma-Linolenoyl-CoA => Coenzyme A + TG(18:2(9Z,12Z)/18:3(6Z,9Z,12Z)/20:3(8Z,11Z,14Z)); catalysed by Diacylglycerol O-acyltransferase 1 (Dgat1)

Linked pathways
Glycolysis via Dihydroxyacetone phosphate